A KEGG organism pathway
Organism: Labrenzia sp. PHM005 (Prokaryotes > Bacteria > Alphaproteobacteria > Labrenzia)
The steps and any description are KEGG's general ones. This genome's genes are matched to them by orthology.

[Reaction sequence 1]
1) L-Aspartate => 4-Phospho-L-aspartate. ATP + L-Aspartate <=> ADP + 4-Phospho-L-aspartate (R00480, EC 2.7.2.4). Catalysed by aspartate kinase: FJ695_06980.
2) 4-Phospho-L-aspartate => L-Aspartate 4-semialdehyde. L-Aspartate 4-semialdehyde + Orthophosphate + NADP+ <=> 4-Phospho-L-aspartate + NADPH + H+ (R02291, EC 1.2.1.11). Catalysed by aspartate-semialdehyde dehydrogenase: FJ695_06520.
3) L-Aspartate 4-semialdehyde => (2S,4S)-4-Hydroxy-2,3,4,5-tetrahydrodipicolinate. L-Aspartate 4-semialdehyde + Pyruvate <=> (2S,4S)-4-Hydroxy-2,3,4,5-tetrahydrodipicolinate + H2O (R10147, EC 4.3.3.7). Catalysed by 4-hydroxy-tetrahydrodipicolinate synthase: FJ695_21545, FJ695_10860, FJ695_15965.
4) (2S,4S)-4-Hydroxy-2,3,4,5-tetrahydrodipicolinate => 2,3,4,5-Tetrahydrodipicolinate. 2,3,4,5-Tetrahydrodipicolinate + NAD+ + H2O <=> (2S,4S)-4-Hydroxy-2,3,4,5-tetrahydrodipicolinate + NADH + H+ (R04198, EC 1.17.1.8). Catalysed by 4-hydroxy-tetrahydrodipicolinate reductase: FJ695_02080. Alternatively: 2,3,4,5-Tetrahydrodipicolinate + NADP+ + H2O <=> (2S,4S)-4-Hydroxy-2,3,4,5-tetrahydrodipicolinate + NADPH + H+ (R04199, EC 1.17.1.8). Catalysed by 4-hydroxy-tetrahydrodipicolinate reductase: FJ695_02080.
5) 2,3,4,5-Tetrahydrodipicolinate => N-Succinyl-2-L-amino-6-oxoheptanedioate. Succinyl-CoA + 2,3,4,5-Tetrahydrodipicolinate + H2O <=> CoA + N-Succinyl-2-L-amino-6-oxoheptanedioate (R04365, EC 2.3.1.117). Catalysed by 2,3,4,5-tetrahydropyridine-2,6-dicarboxylate N-succinyltransferase: dapD (FJ695_00515).
6) N-Succinyl-2-L-amino-6-oxoheptanedioate <=> N-Succinyl-LL-2,6-diaminoheptanedioate. N-Succinyl-LL-2,6-diaminoheptanedioate + 2-Oxoglutarate <=> N-Succinyl-2-L-amino-6-oxoheptanedioate + L-Glutamate (R04475, EC 2.6.1.17). Catalysed by acetylornithine/N-succinyldiaminopimelate aminotransferase: FJ695_25475; N-succinyldiaminopimelate aminotransferase: FJ695_23890, FJ695_04200.
7) N-Succinyl-LL-2,6-diaminoheptanedioate => LL-2,6-Diaminoheptanedioate. N-Succinyl-LL-2,6-diaminoheptanedioate + H2O <=> Succinate + LL-2,6-Diaminoheptanedioate (R02734, EC 3.5.1.18). Catalysed by succinyl-diaminopimelate desuccinylase: dapE (FJ695_00525), FJ695_03260.
8) LL-2,6-Diaminoheptanedioate <=> meso-2,6-Diaminoheptanedioate (R02735, EC 5.1.1.7). Catalysed by diaminopimelate epimerase: FJ695_04385.
9) meso-2,6-Diaminoheptanedioate => L-Lysine. meso-2,6-Diaminoheptanedioate <=> L-Lysine + CO2 (R00451, EC 4.1.1.20). Catalysed by diaminopimelate decarboxylase: lysA (FJ695_05135).

[Further reactions]
  meso-2,6-Diaminoheptanedioate => UDP-N-acetylmuramoyl-L-alanyl-gamma-D-glutamyl-meso-2,6-diaminopimelate. ATP + UDP-N-acetylmuramoyl-L-alanyl-D-glutamate + meso-2,6-Diaminoheptanedioate <=> ADP + Orthophosphate + UDP-N-acetylmuramoyl-L-alanyl-gamma-D-glutamyl-meso-2,6-diaminopimelate (R02788, EC 6.3.2.13). Catalysed by UDP-N-acetylmuramoyl-L-alanyl-D-glutamate--2,6-diaminopimelate ligase: FJ695_12575.
  UDP-N-acetylmuramoyl-L-alanyl-gamma-D-glutamyl-meso-2,6-diaminopimelate => UDP-N-acetylmuramoyl-L-alanyl-D-glutamyl-6-carboxy-L-lysyl-D-alanyl-D-alanine. ATP + UDP-N-acetylmuramoyl-L-alanyl-gamma-D-glutamyl-meso-2,6-diaminopimelate + D-Alanyl-D-alanine <=> ADP + Orthophosphate + UDP-N-acetylmuramoyl-L-alanyl-D-glutamyl-6-carboxy-L-lysyl-D-alanyl-D-alanine (R04617, EC 6.3.2.10). Catalysed by UDP-N-acetylmuramoyl-tripeptide--D-alanyl-D-alanine ligase: FJ695_12580.
  L-Homoserine <=> L-Aspartate 4-semialdehyde. L-Homoserine + NAD+ <=> L-Aspartate 4-semialdehyde + NADH + H+ (R01773, EC 1.1.1.3). Catalysed by homoserine dehydrogenase: FJ695_19290.
  L-Homoserine <=> L-Aspartate 4-semialdehyde. L-Homoserine + NADP+ <=> L-Aspartate 4-semialdehyde + NADPH + H+ (R01775, EC 1.1.1.3). Catalysed by homoserine dehydrogenase: FJ695_19290.

This pathway is Lysine biosynthesis - Labrenzia sp. PHM005.
KEGG pathway labp00300
Class: Metabolism > Amino acid metabolism

[Modules complete in this genome]
  Lysine biosynthesis, succinyl-DAP pathway, aspartate => lysine (M00016)
